Alanine, aspartate and glutamate metabolism - Arthrobacter sp. PAMC 25486
KEGG pathway arm00250
Organism: Arthrobacter sp. PAMC 25486 (Prokaryotes > Bacteria > Actinomycetota > Arthrobacter)
Derived from the reference map by orthology, which does not show that the pathway is active here.
Class: Metabolism > Amino acid metabolism

GABA (gamma-Aminobutyrate) shunt (module M00027, complete in this genome)
Step 1: L-Glutamate => 4-Aminobutanoate. L-Glutamate <=> 4-Aminobutanoate + CO2 (R00261, EC 4.1.1.15). Catalysed by glutamate decarboxylase: ART_1112.
Step 2: 4-Aminobutanoate <=> Succinate semialdehyde. 4-Aminobutanoate + 2-Oxoglutarate <=> Succinate semialdehyde + L-Glutamate (R01648, EC 2.6.1.19). Catalysed by 4-aminobutyrate aminotransferase / (S)-3-amino-2-methylpropionate transaminase / 5-aminovalerate transaminase: ART_2256.
Step 3: Succinate semialdehyde => Succinate. Succinate semialdehyde + NAD+ + H2O <=> Succinate + NADH + H+ (R00713, EC 1.2.1.16). Catalysed by succinate-semialdehyde dehydrogenase / glutarate-semialdehyde dehydrogenase: ART_3985. Alternatively: Succinate semialdehyde + NADP+ + H2O <=> Succinate + NADPH + H+ (R00714, EC 1.2.1.16, 1.2.1.79). Catalysed by succinate-semialdehyde dehydrogenase / glutarate-semialdehyde dehydrogenase: ART_3985.

Further reactions
- L-Glutamate <=> Ammonia + 2-Oxoglutarate. L-Glutamate + NAD+ + H2O <=> 2-Oxoglutarate + Ammonia + NADH + H+ (R00243, EC 1.4.1.2). Catalysed by glutamate dehydrogenase: ART_1690.
- L-Glutamate <=> Ammonia + 2-Oxoglutarate. L-Glutamate + NADP+ + H2O <=> 2-Oxoglutarate + Ammonia + NADPH + H+ (R00248, EC 1.4.1.13, 1.4.1.4). Catalysed by glutamate dehydrogenase (NADP+): ART_3085; glutamate synthase (NADPH) large chain: ART_0300; glutamate synthase (NADPH) small chain: ART_0301.
- L-Glutamine + 2-Oxoglutarate => L-Glutamate. 2 L-Glutamate + NADP+ <=> L-Glutamine + 2-Oxoglutarate + NADPH + H+ (R00114, EC 1.4.1.13). Catalysed by glutamate synthase (NADPH) large chain: ART_0300; glutamate synthase (NADPH) small chain: ART_0301.
- L-Glutamate => L-Glutamine. ATP + L-Glutamate + Ammonia <=> ADP + Orthophosphate + L-Glutamine (R00253, EC 6.3.1.2). Catalysed by glutamine synthetase: ART_0138, ART_0205.
- L-Glutamine => Ammonia + L-Glutamate. L-Glutamine + H2O <=> L-Glutamate + Ammonia (R00256, EC 3.5.1.2, 6.3.5.5). Catalysed by glutaminase: ART_0144; carbamoyl-phosphate synthase large subunit: ART_0952; carbamoyl-phosphate synthase small subunit: ART_0953; phosphoribosylformylglycinamidine synthase subunit PurQ / glutaminase: ART_2423.
- L-Glutamine => Carbamoyl phosphate. 2 ATP + L-Glutamine + HCO3- + H2O <=> 2 ADP + Orthophosphate + L-Glutamate + Carbamoyl phosphate (R00575, EC 6.3.5.5). Catalysed by carbamoyl-phosphate synthase large subunit: ART_0952; carbamoyl-phosphate synthase small subunit: ART_0953.
- L-Glutamine => D-Glucosamine 6-phosphate. L-Glutamine + D-Fructose 6-phosphate <=> L-Glutamate + D-Glucosamine 6-phosphate (R00768, EC 2.6.1.16). Catalysed by glutamine---fructose-6-phosphate transaminase (isomerizing): ART_2081.
- L-Glutamine => 5-Phosphoribosylamine. 5-Phosphoribosylamine + Diphosphate + L-Glutamate <=> L-Glutamine + 5-Phospho-alpha-D-ribose 1-diphosphate + H2O (R01072, EC 2.4.2.14). Catalysed by amidophosphoribosyltransferase: ART_3031.
- (S)-1-Pyrroline-5-carboxylate <=> L-Glutamate. (S)-1-Pyrroline-5-carboxylate + NAD+ + 2 H2O <=> L-Glutamate + NADH + H+ (R00707, EC 1.2.1.88). Catalysed by RHH-type transcriptional regulator, proline utilization regulon repressor / proline dehydrogenase / delta 1-pyrroline-5-carboxylate dehydrogenase: ART_2211.
- (S)-1-Pyrroline-5-carboxylate <=> L-Glutamate. (S)-1-Pyrroline-5-carboxylate + NADP+ + 2 H2O <=> L-Glutamate + NADPH + H+ (R00708, EC 1.2.1.88). Catalysed by RHH-type transcriptional regulator, proline utilization regulon repressor / proline dehydrogenase / delta 1-pyrroline-5-carboxylate dehydrogenase: ART_2211.
- L-Alanine <=> Pyruvate. L-Alanine + 2-Oxoglutarate <=> Pyruvate + L-Glutamate (R00258, EC 2.6.1.2). Catalysed by alanine-synthesizing transaminase: ART_1946, ART_0781.
- L-Alanine => Pyruvate. L-Alanine + Glyoxylate <=> Pyruvate + Glycine (R00369, EC 2.6.1.44). Catalysed by alanine-glyoxylate transaminase / serine-glyoxylate transaminase / serine-pyruvate transaminase: ART_1825.
- L-Aspartate <=> Oxaloacetate. L-Aspartate + 2-Oxoglutarate <=> Oxaloacetate + L-Glutamate (R00355, EC 2.6.1.1). Catalysed by aspartate aminotransferase: ART_2148.
- L-Aspartate => Oxaloacetate. L-Aspartate + H2O + Oxygen <=> Oxaloacetate + Ammonia + Hydrogen peroxide (R00357, EC 1.4.3.16). Catalysed by L-aspartate oxidase: ART_1397.
- L-Aspartate => Fumarate. L-Aspartate <=> Fumarate + Ammonia (R00490, EC 4.3.1.1). Catalysed by aspartate ammonia-lyase: ART_3789.
- L-Aspartate <=> L-Asparagine. ATP + L-Aspartate + L-Glutamine + H2O <=> AMP + Diphosphate + L-Asparagine + L-Glutamate (R00578, EC 6.3.5.4). Catalysed by asparagine synthase (glutamine-hydrolysing): ART_0990.
- L-Aspartate => N6-(1,2-Dicarboxyethyl)-AMP. GTP + IMP + L-Aspartate <=> GDP + Orthophosphate + N6-(1,2-Dicarboxyethyl)-AMP (R01135, EC 6.3.4.4). Catalysed by adenylosuccinate synthase: ART_2435.
- N6-(1,2-Dicarboxyethyl)-AMP => Fumarate. N6-(1,2-Dicarboxyethyl)-AMP <=> Fumarate + AMP (R01083, EC 4.3.2.2). Catalysed by adenylosuccinate lyase: ART_2852.
- L-Aspartate => N-Carbamoyl-L-aspartate. Carbamoyl phosphate + L-Aspartate <=> Orthophosphate + N-Carbamoyl-L-aspartate (R01397, EC 2.1.3.2). Catalysed by aspartate carbamoyltransferase catalytic subunit: ART_0956.
- L-Aspartate => N-(L-Arginino)succinate. ATP + L-Citrulline + L-Aspartate <=> AMP + Diphosphate + N-(L-Arginino)succinate (R01954, EC 6.3.4.5). Catalysed by argininosuccinate synthase: ART_4352.
- N-(L-Arginino)succinate => Fumarate. N-(L-Arginino)succinate <=> Fumarate + L-Arginine (R01086, EC 4.3.2.1). Catalysed by argininosuccinate lyase: ART_3442, ART_4353.

Compounds on the reference map, across all species
Ammonia; Pyruvate; L-Glutamate; 2-Oxoglutarate; Oxaloacetate; L-Alanine; Succinate; L-Aspartate; L-Glutamine; Fumarate; L-Asparagine; Citrate; Carbamoyl phosphate; Succinate semialdehyde; 4-Aminobutanoate; D-Glucosamine 6-phosphate; D-Aspartate; N-Carbamoyl-L-aspartate; 2-Oxoglutaramate; N-Acetyl-L-aspartate; 2-Oxosuccinamate; 5-Phosphoribosylamine; N-(L-Arginino)succinate; N6-(1,2-Dicarboxyethyl)-AMP; (S)-1-Pyrroline-5-carboxylate; N-Acetylaspartylglutamate; beta-Citryl-L-glutamate; N-Acetylaspartylglutamylglutamate

Modules complete in this genome
- GABA (gamma-Aminobutyrate) shunt (M00027)

Related pathways
- Glycolysis / Gluconeogenesis; Citrate cycle (TCA cycle); Arginine biosynthesis; Purine metabolism; Pyrimidine metabolism; Glycine, serine and threonine metabolism; Monobactam biosynthesis; Lysine biosynthesis; Arginine and proline metabolism; Histidine metabolism; beta-Alanine metabolism; Cyanoamino acid metabolism; D-Amino acid metabolism; Glutathione metabolism; Amino sugar and nucleotide sugar metabolism; Pyruvate metabolism; Glyoxylate and dicarboxylate metabolism; Butanoate metabolism; C5-Branched dibasic acid metabolism; Nicotinate and nicotinamide metabolism; Pantothenate and CoA biosynthesis; Porphyrin metabolism; Nitrogen metabolism
